Glutamate metabolism in Lactobacillus plantarum JDM1
Subsystem of AGORA2 Lactobacillus plantarum JDM1, a genome-scale metabolic model of Lactobacillus plantarum JDM1, version 2.01. It holds 5 reactions and 4 genes.
Reactions are grouped by the subsystem they have in other AGORA2 strains.

1. glutamate racemase, EC 5.1.1.3
   D-Glutamate <=> L-glutamate  (cytoplasm)
   Genes: 644042.3.1910.peg
   MetaNetX MNXR31606

2. L-Alanine Transaminase, EC 2.6.1.2
   2-Oxoglutarate + L-alanine <=> L-glutamate + Pyruvate  (cytoplasm)
   Rhea 19456; KEGG R00258; MetaNetX MNXR95698

3. Glutamine Synthetase, EC 6.3.1.2
   ATP + L-glutamate + Ammonium => ADP + L-glutamine + proton + hydrogenphosphate  (cytoplasm)
   Genes: 644042.3.1330_18.peg
   Rhea 16172; KEGG R00253; MetaNetX MNXR100024

4. Glutamate Decarboxylase, EC 4.1.1.15
   L-glutamate + proton => 4-Aminobutanoate + Carbon dioxide  (cytoplasm)
   Genes: 644042.15.peg.2820
   Rhea 17788; KEGG R00261; MetaNetX MNXR95942

5. glutamate dehydrogenase (NADP), EC 1.4.1.4
   L-glutamate + Water + Nicotinamide adenine dinucleotide phosphate <=> 2-Oxoglutarate + proton + Nicotinamide adenine dinucleotide phosphate - reduced + Ammonium  (cytoplasm)
   Genes: 644042.3.1011_8.peg
   MetaNetX MNXR82980

Genes: 644042.3.1330_18.peg, 644042.15.peg.2820, 644042.3.1011_8.peg, 644042.3.1910.peg